universe_bacteria (cdanielmachado/carveme): Cysteine Metabolism
Organism: an organism or community that the file does not name
20 reactions.
The model file names no subsystems; reactions are grouped by the subsystem or pathway that their identifiers have in BiGG, VMH, KEGG or MetaCyc, so a group may be only a fragment of its pathway.

reaction | equation | compartment | EC | gene rule | PMID
3SALATAi: 3-sulfino-alanine transaminase (irreversible) | 3-Sulfino-L-alanine + 2-Oxoglutarate + H+ <=> 3-Sulfinopyruvate + L-Glutamate | cytosol | 2.6.1.1 | - | -
AMPTASECG: Alanyl aminopeptidase (cys-gly) | Cys Gly + H2O => L-Cysteine + Glycine | cytosol | 3.4.11.1, 3.4.11.2, 3.4.11.23, 3.4.13.-, 3.4.13.18 | - | -
CYSDS: Cysteine Desulfhydrase | L-Cysteine + H2O => Hydrogen sulfide + Ammonium + Pyruvate | cytosol | 4.4.1.1, 4.4.1.28, 4.4.1.8 | - | -
CYSS: Cysteine synthase | O-Acetyl-L-serine + Hydrogen sulfide => Acetate + L-Cysteine + H+ | cytosol | 2.5.1.47, 2.5.1.65 | - | -
CYSDSF: Cysteine desulfurase | L-Cysteine <=> L-Alanine + Sulfur | cytosol | - | - | -
CYSTA: Cysteine transaminase | 2-Oxoglutarate + L-Cysteine => L-Glutamate + Mercaptopyruvate | cytosol | 2.6.1.1, 2.6.1.3 | - | -
MCPST: 3-mercaptopyruvate sulfurtransferase | Hydrogen cyanide + Mercaptopyruvate => H+ + Pyruvate + Thiocyanate | cytosol | 2.8.1.2 | - | -
CYSS_2: Cysteine synthase | O-Acetyl-L-serine + Hydrogen sulfide => Acetate + L-Cysteine + H+ | cytosol | 2.5.1.47, 2.5.1.65 | - | -
ASPA2 | 3-Sulfino-L-alanine + 2-Oxoglutarate + H+ => 3-Sulfinopyruvate + L-Glutamate | cytosol | - | - | -
CYSDDS: D-cysteine desulfhydrase | D-Cysteine + H2O => Hydrogen sulfide + Ammonium + Pyruvate | cytosol | 4.4.1.15 | - | -
SADT2: Sulfate adenyltransferase | ATP + GTP + H2O + Sulfate => Adenosine 5'-phosphosulfate + GDP + Phosphate + Diphosphate | cytosol | 2.7.7.4 | - | -
ADSK: Adenylyl-sulfate kinase | Adenosine 5'-phosphosulfate + ATP => ADP + H+ + 3'-Phosphoadenylyl sulfate | cytosol | 2.7.1.25 | - | -
PAPSR: Phosphoadenylyl-sulfate reductase (thioredoxin) | 3'-Phosphoadenylyl sulfate + Reduced thioredoxin => 2 H+ + Adenosine 3',5'-bisphosphate + Sulfite + Oxidized thioredoxin | cytosol | 1.8.4.8 | - | -
BPNT: 3',5'-bisphosphate nucleotidase | H2O + Adenosine 3',5'-bisphosphate => AMP + Phosphate | cytosol | 3.1.3.7, 3.1.3.97 | - | -
SULR: Sulfite reductase (NADPH2) | 5 H+ + 3 NADPH + Sulfite => 3 H2O + Hydrogen sulfide + 3 NADP+ | cytosol | 1.8.1.2 | - | -
PAPSR2: Phosphoadenylyl-sulfate reductase (glutaredoxin) | Glutaredoxin (reduced) + 3'-Phosphoadenylyl sulfate => Glutaredoxin (oxidized) + 2 H+ + Adenosine 3',5'-bisphosphate + Sulfite | cytosol | 1.8.4.8 | - | -
SERAT: Serine O-acetyltransferase | Acetyl-CoA + L-Serine <=> O-Acetyl-L-serine + CoA | cytosol | 2.3.1.30 | - | -
AHSERL4: Cysteine synthase  Thiosulfate | O-Acetyl-L-serine + Reduced thioredoxin + Thiosulfate => Acetate + L-Cysteine + H+ + Sulfite + Oxidized thioredoxin | cytosol | 2.5.1.47, 2.5.1.49, 4.2.99.8 | - | -
SLCYSS: O-acetyl-L-serine sulfhydrylase | O-Acetyl-L-serine + Thiosulfate => Acetate + S-Sulfo-L-cysteine | cytosol | 2.5.1.47 | - | -
SCYSSL: S-sulfo-L-cysteine sulfite lyase | 2 Reduced glutathione + S-Sulfo-L-cysteine => L-Cysteine + Oxidized glutathione + H+ + Sulfite | cytosol | - | - | -